UDP-N-acetyl-alpha-D-mannosaminouronate biosynthesis in an organism or community that the file does not name
Subsystem of SRR22360839_bin.5 (ParkinsonLab/Chicken_microbiome), a genome-scale metabolic model of an organism or community that the file does not name. It holds 3 reactions and 1 gene.

1. UDP-N-acetyl-D-glucosamine 2-epimerase, EC 5.1.3.14
   H2O + UDP-N-acetylglucosamine → UDP + N-Acetyl-D-mannosamine  (cytosol)
   Genes: k141_51680_8194_7115

2. UDP-N-acetyl-D-glucosamine 2-epimerase, EC 5.1.3.14
   UDP-N-acetylglucosamine ⇌ UDP-N-acetyl-D-mannosamine  (cytosol)
   Genes: k141_51680_8194_7115

3. N-acetyl-D-mannosamine N-acetylmannosaminohydrolase, EC 5.1.3.14
   H2O + UDP-N-acetyl-D-mannosamine → UDP + N-Acetyl-D-mannosamine  (cytosol)
   Genes: k141_51680_8194_7115